One subsystem of EMBL GEMs Bacteroides stercoris ATCC 43183, a genome-scale metabolic model of Bacteroides stercoris ATCC 43183: 7 reactions and 11 genes.
The model file names no subsystems; reactions are grouped by the subsystem or pathway that their identifiers have in BiGG, VMH, KEGG or MetaCyc, so a group may be only a fragment of its pathway.

reaction | equation | compartment | EC | gene rule | PMID
Glutaminase | L-Glutamine + H2O => L-Glutamate + Ammonium | periplasm | 6.3.5.5 | ansB [WP_005652708_1] or BACSTE_RS03320 [WP_016662765_1] | -
Glutamine synthetase | ATP + L-Glutamate + Ammonium => ADP + L-Glutamine + H+ + Phosphate | cytosol | 6.3.1.2 | BACSTE_RS06575 [WP_005654398_1] or BACSTE_RS15310 [WP_005657840_1] | -
Glutaminase | L-Glutamine + H2O => L-Glutamate + Ammonium | cytosol | 6.3.5.5 | ansB [WP_005652708_1] or glsA [WP_005653336_1] or BACSTE_RS14800 [WP_005657611_1] | -
Glutamate Decarboxylase | L-Glutamate + H+ => 4-Aminobutanoate + CO2 | cytosol | 4.1.1.15 | gad [WP_005653335_1] | -
Glutamate dehydrogenase  NAD | L-Glutamate + H2O + Nicotinamide adenine dinucleotide => 2-Oxoglutarate + H+ + Nicotinamide adenine dinucleotide - reduced + Ammonium | cytosol | 1.4.1.4 | BACSTE_RS13370 [WP_005657039_1] | -
Glutamate dehydrogenase (NADP) | L-Glutamate + H2O + Nicotinamide adenine dinucleotide phosphate <=> 2-Oxoglutarate + H+ + Nicotinamide adenine dinucleotide phosphate - reduced + Ammonium | cytosol | 1.4.1.4 | BACSTE_RS13370 [WP_005657039_1] or gdhA [WP_005657089_1] | -
Glutamate synthase (NADPH) | 2-Oxoglutarate + L-Glutamine + H+ + Nicotinamide adenine dinucleotide phosphate - reduced => 2 L-Glutamate + Nicotinamide adenine dinucleotide phosphate | cytosol | 1.4.1.13 | gltB [WP_005656727_1] and BACSTE_RS12460 [WP_005656729_1] | -

Genes: BACSTE_RS06575, BACSTE_RS15310, gad, BACSTE_RS13370, gdhA, ansB, glsA, BACSTE_RS14800, BACSTE_RS03320, gltB, BACSTE_RS12460

Subsystem: Glutamate metabolism